Others in Escherichia coli P0302308 13
Subsystem of AGORA2 Escherichia coli P0302308 13, a genome-scale metabolic model of Escherichia coli P0302308 13, version 2.01. It holds 4 reactions and 4 genes.

- L-Carnitinyl-CoA <-> crotonobetainyl-CoA + H2O in the cytosol. Carnityl-CoA dehydratse (EC 4.2.1.149), encoded by ECP030230813_RS02470.
- 2,3-Dihydroxybenzoate + ATP + H+ -> (2,3-Dihydroxybenzoyl)adenylate + Diphosphate in the cytosol. 2,3-dihydroxybenzoate adenylate synthase (EC 2.7.7.58), encoded by ECP030230813_RS05405.
- NADP+ + Protein dithiol <-> H+ + NADPH + Protein disulfide in the cytosol. NADPH protein-disulfide oxidoreductase, encoded by ECP030230813_RS24470.
- H2O + Peptide-L-methionine + Oxidized thioredoxin <-> Peptide-L-methionine (R)-S-oxide + Reduced thioredoxin in the cytosol. Peptide-methionine thioredoxin-disulfide S-oxidoreductase, encoded by ECP030230813_RS11760.

Genes: ECP030230813_RS02470, ECP030230813_RS05405, ECP030230813_RS24470, ECP030230813_RS11760